AGORA2 Streptococcus agalactiae CCUG 37736: Cholesterol metabolism
Organism: Streptococcus agalactiae CCUG 37736
4 reactions and 3 genes.

- Dimethylallyl diphosphate + Isopentenyl diphosphate -> Geranyl diphosphate + Diphosphate in the cytosol. Dimethylallyltranstransferase (EC 2.5.1.1), encoded by unknown genes and SAG0059_RS112305 and unknown gene.
- Geranyl diphosphate + Isopentenyl diphosphate -> Farnesyl diphosphate + Diphosphate in the cytosol. Geranyltranstransferase (EC 2.5.1.10), encoded by unknown genes and SAG0059_RS112305) or SAG0059_RS112305.
- Farnesyl diphosphate + Isopentenyl diphosphate -> 2-trans,6-trans,10-trans-geranylgeranyl diphosphate(3-) + Diphosphate in the cytosol. Farnesyltranstransferase (EC 2.5.1.29), encoded by SAG0059_RS118590.
- Farnesyl diphosphate + Isopentenyl diphosphate -> Diphosphate + trans,trans,cis-Geranylgeranyl diphosphate in the cytosol. Farnesyltranstransferase (Trans, Trans, Cis-Geranylgeranyl Diphosphate-Generating) (EC 2.5.1.-), encoded by SAG0059_RS114875.

Genes: SAG0059_RS112305, SAG0059_RS118590, SAG0059_RS114875